Sulfur Metabolism in an organism or community that the file does not name
Subsystem of mmc11 (pvilaca/metabolicmodels), a genome-scale metabolic model of an organism or community that the file does not name. It holds 5 reactions and 7 genes.

1. cysAUW
   Sulfate [extra_organism] <=> Sulfate [cytoplasm]
   Genes: (xccb100_3411) and (xccb100_3412) and (xccb100_3410)

2. cysD, EC 2.7.7.4
   ATP + Sulfate => Adenosine 5'-phosphosulfate + AMP  (cytoplasm)
   Genes: xccb100_1005

3. cysNC, EC 2.7.1.25
   ATP + Adenosine 5'-phosphosulfate => 3'-Phosphoadenylyl-sulfate + ADP + H  (cytoplasm)
   Genes: xccb100_1006

4. cysH, EC 1.8.4.8
   3'-Phosphoadenylyl-sulfate + Reduced thioredoxin => Sulfite + Oxidized thioredoxin + 2 H + Phosphoadenosine-phosphate  (cytoplasm)
   Genes: xccb100_1002

5. cycIJ, EC 1.8.1.2
   3 Nicotinamide adenine dinucleotide phosphate-reduced [cytoplasm] + Sulfite [cytoplasm] + 3 H [cytoplasm] => H2S_Hydrogen sulfide [cytoplasm] + 3 Nicotinamide adenine dinucleotide phosphate-oxidized [cytoplasm] + 3 H2O [extra_organism]
   Genes: (xccb100_1003) and (xccb100_1003)

Genes: xccb100_3411, xccb100_3412, xccb100_3410, xccb100_1005, xccb100_1006, xccb100_1002, xccb100_1003